Fatty acid biosynthesis in Streptococcus agalactiae SA20-06
Subsystem of Path2Models BMID000000142572, a genome-scale metabolic model of Streptococcus agalactiae SA20-06. It holds 42 reactions and 11 genes.
The model assigns no subsystems; reactions are grouped by the KEGG pathway of their KEGG reaction, so a group may be only a fragment of its pathway. Arrows are two-way because the pipeline did not curate directions.

- H(+) + NADH(2-) + trans-Hexadec-2-enoyl-[acp] <=> NAD(+) + palmitoyl-[acyl-carrier protein] in the intracellular. Hexadecanoyl-[acyl-carrier protein]:malonyl-CoA C-acyltransferase(decarboxylating, oxoacyl- and enoyl-reducing) (EC 1.3.1.9, 2.3.1.86), encoded by SaSA20_0314.
- CO(2) + 3-Oxostearoyl-[acp] + holo-[acyl-carrier protein] <=> carboxyacetyl-[acyl-carrier protein] + palmitoyl-[acyl-carrier protein] in the intracellular. R07762 (EC 2.3.1.179, 2.3.1.199, 2.3.1.41), encoded by SaSA20_0317.
- H(+) + trans-Hexadec-2-enoyl-[acp] + NADPH <=> NADP(+) + palmitoyl-[acyl-carrier protein] in the intracellular. Hexadecanoyl-[acyl-carrier protein:malonyl-CoA C-acyltransferase(decarboxylating, oxoacyl- and enoyl-reducing and thioester-hydrolysing) (EC 1.3.1.10, 2.3.1.85), encoded by SaSA20_0314.
- H(+) + 3-Oxostearoyl-[acp] + NADPH <=> 3-Hydroxyoctadecanoyl-[acp] + NADP(+) in the intracellular. R07763 (EC 1.1.1.100), encoded by SaSA20_0316 or SaSA20_1269.
- H2O + (2E)-Octadecenoyl-[acp] <=> 3-Hydroxyoctadecanoyl-[acp] in the intracellular. R07764 (EC 4.2.1.134), encoded by SaSA20_0319.
- H(+) + 3-oxopalmitoyl-[acyl-carrier protein] + NADPH <=> (3R)-3-Hydroxypalmitoyl-[acyl-carrier protein] + NADP(+) in the intracellular. (3R)-3-Hydroxypalmitoyl-[acyl-carrier-protein]:NADP+ oxidoreductase (EC 1.1.1.100, 2.3.1.85, 2.3.1.86), encoded by SaSA20_0316 or SaSA20_1269.
- H2O + trans-Hexadec-2-enoyl-[acp] <=> (3R)-3-Hydroxypalmitoyl-[acyl-carrier protein] in the intracellular. (3R)-3-Hydroxypalmitoyl-[acyl-carrier-protein] hydro-lyase (EC 2.3.1.85, 2.3.1.86, 4.2.1.59, 4.2.1.61), encoded by SaSA20_0319.
- H(+) + 3-Oxotetradecanoyl-[acp] + NADPH <=> (3R)-3-Hydroxytetradecanoyl-[acyl-carrier protein] + NADP(+) in the intracellular. (3R)-3-Hydroxytetradecanoyl-[acyl-carrier-protein]:NADP+ oxidoreductase (EC 1.1.1.100, 2.3.1.85, 2.3.1.86), encoded by SaSA20_0316 or SaSA20_1269.
- H2O + trans-Tetradec-2-enoyl-[acp] <=> (3R)-3-Hydroxytetradecanoyl-[acyl-carrier protein] in the intracellular. (3R)-3-Hydroxypalmitoyl-[acyl-carrier-protein] hydro-lyase (EC 2.3.1.85, 2.3.1.86, 4.2.1.59, 4.2.1.61), encoded by SaSA20_0319.
- H(+) + 3-Oxododecanoyl-[acp] + NADPH <=> (R)-3-Hydroxydodecanoyl-[acp] + NADP(+) in the intracellular. (3R)-3-Hydroxydodecanoyl-[acyl-carrier-protein]:NADP+ oxidoreductase (EC 1.1.1.100, 2.3.1.85, 2.3.1.86), encoded by SaSA20_0316 or SaSA20_1269.
- H2O + trans-Dodec-2-enoyl-[acp] <=> (R)-3-Hydroxydodecanoyl-[acp] in the intracellular. (3R)-3-Hydroxybutanoyl-[acyl-carrier-protein] hydro-lyase (EC 2.3.1.85, 2.3.1.86, 4.2.1.58, 4.2.1.59, 4.2.1.60, 4.2.1.61), encoded by SaSA20_0319.
- H(+) + 3-Oxodecanoyl-[acp] + NADPH <=> (3R)-3-Hydroxydecanoyl-[acyl-carrier protein] + NADP(+) in the intracellular. (3R)-3-Hydroxydecanoyl-[acyl-carrier-protein]:NADP+ oxidoreductase (EC 1.1.1.100, 2.3.1.85, 2.3.1.86), encoded by SaSA20_0316 or SaSA20_1269.
- H2O + trans-Dec-2-enoyl-[acp] <=> (3R)-3-Hydroxydecanoyl-[acyl-carrier protein] in the intracellular. (3R)-3-Hydroxybutanoyl-[acyl-carrier-protein] hydro-lyase (EC 2.3.1.85, 2.3.1.86, 4.2.1.58, 4.2.1.59, 4.2.1.60, 4.2.1.61), encoded by SaSA20_0319.
- H(+) + 3-Oxooctanoyl-[acp] + NADPH <=> (3R)-3-Hydroxyoctanoyl-[acyl-carrier protein] + NADP(+) in the intracellular. (3R)-3-Hydroxyoctanoyl-[acyl-carrier-protein]:NADP+ oxidoreductase (EC 1.1.1.100, 2.3.1.85, 2.3.1.86), encoded by SaSA20_0316 or SaSA20_1269.
- H2O + trans-Oct-2-enoyl-[acp] <=> (3R)-3-Hydroxyoctanoyl-[acyl-carrier protein] in the intracellular. (3R)-3-Hydroxybutanoyl-[acyl-carrier-protein] hydro-lyase (EC 2.3.1.85, 2.3.1.86, 4.2.1.58, 4.2.1.59, 4.2.1.61), encoded by SaSA20_0319.
- H(+) + 3-Oxohexanoyl-[acp] + NADPH <=> (R)-3-Hydroxyhexanoyl-[acp] + NADP(+) in the intracellular. (3R)-3-Hydroxyhexanoyl-[acyl-carrier-protein]:NADP+ oxidoreductase (EC 1.1.1.100, 2.3.1.85, 2.3.1.86), encoded by SaSA20_0316 or SaSA20_1269.
- H2O + trans-Hex-2-enoyl-[acp] <=> (R)-3-Hydroxyhexanoyl-[acp] in the intracellular. (3R)-3-Hydroxybutanoyl-[acyl-carrier-protein] hydro-lyase (EC 2.3.1.85, 2.3.1.86, 4.2.1.58, 4.2.1.59), encoded by SaSA20_0319.
- H(+) + acetoacetyl-[acyl-carrier protein] + NADPH <=> NADP(+) + (3R)-3-Hydroxybutanoyl-[acyl-carrier protein] in the intracellular. (3R)-3-Hydroxybutanoyl-[acyl-carrier protein]:NADP+ oxidoreductase (EC 1.1.1.100, 2.3.1.85, 2.3.1.86), encoded by SaSA20_0316 or SaSA20_1269.
- H2O + But-2-enoyl-[acyl-carrier protein] <=> (3R)-3-Hydroxybutanoyl-[acyl-carrier protein] in the intracellular. (3R)-3-Hydroxybutanoyl-[acyl-carrier-protein] hydro-lyase (EC 4.2.1.58, 4.2.1.59), encoded by SaSA20_0319.
- H(+) + trans-Tetradec-2-enoyl-[acp] + NADPH <=> NADP(+) + myristoyl-[acyl-carrier protein] in the intracellular. Tetradecanoyl-[acyl-carrier protein]:malonyl-CoA C-acyltransferase(decarboxylating, oxoacyl- and enoyl-reducing and thioester-hydrolysing) (EC 1.3.1.10, 2.3.1.85), encoded by SaSA20_0314.
- H(+) + NADH(2-) + trans-Tetradec-2-enoyl-[acp] <=> myristoyl-[acyl-carrier protein] + NAD(+) in the intracellular. Tetradecanoyl-[acyl-carrier protein]:malonyl-CoA C-acyltransferase(decarboxylating, oxoacyl- and enoyl-reducing) (EC 1.3.1.9, 2.3.1.86), encoded by SaSA20_0314.
- CO(2) + 3-oxopalmitoyl-[acyl-carrier protein] + holo-[acyl-carrier protein] <=> carboxyacetyl-[acyl-carrier protein] + myristoyl-[acyl-carrier protein] in the intracellular. Tetradecanoyl-[acyl-carrier protein]:malonyl-[acyl-carrier-protein] C-acyltransferase (decarboxylating) (EC 2.3.1.179, 2.3.1.180, 2.3.1.41, 2.3.1.85, 2.3.1.86), encoded by SaSA20_0317.
- acetyl-[acyl-carrier protein] + carboxyacetyl-[acyl-carrier protein] <=> acetoacetyl-[acyl-carrier protein] + CO(2) + holo-[acyl-carrier protein] in the intracellular. Acyl-[acyl-carrier-protein]:malonyl-[acyl-carrier-protein] C-acyltransferase (decarboxylating) (EC 2.3.1.179, 2.3.1.180, 2.3.1.41, 2.3.1.85, 2.3.1.86), encoded by SaSA20_0312 or SaSA20_0317.
- CoA + acetyl-[acyl-carrier protein] <=> acetyl-CoA(4-) + holo-[acyl-carrier protein] in the intracellular. acetyl-CoA:[acyl-carrier-protein] S-acetyltransferase (EC 2.3.1.179, 2.3.1.180, 2.3.1.38, 2.3.1.41, 2.3.1.85, 2.3.1.86), encoded by SaSA20_0312.
- CO(2) + 3-Oxotetradecanoyl-[acp] + holo-[acyl-carrier protein] <=> carboxyacetyl-[acyl-carrier protein] + a dodecanoyl-[acp] in the intracellular. dodecanoyl-[acyl-carrier-protein]:malonyl-[acyl-carrier-protein] C-acyltransferase (decarboxylating) (EC 2.3.1.179, 2.3.1.180, 2.3.1.41, 2.3.1.85, 2.3.1.86), encoded by SaSA20_0317.
- H(+) + NADH(2-) + trans-Dodec-2-enoyl-[acp] <=> a dodecanoyl-[acp] + NAD(+) in the intracellular. Dodecanoyl-[acyl-carrier protein]:malonyl-CoA C-acyltransferase(decarboxylating, oxoacyl- and enoyl-reducing) (EC 1.3.1.9, 2.3.1.86), encoded by SaSA20_0314.
- H(+) + trans-Dodec-2-enoyl-[acp] + NADPH <=> NADP(+) + a dodecanoyl-[acp] in the intracellular. Dodecanoyl-[acyl-carrier protein]: malonyl-CoA C-acyltransferase(decarboxylating, oxoacyl- and enoyl-reducing and thioester-hydrolysing) (EC 1.3.1.10, 2.3.1.85), encoded by SaSA20_0314.
- H(+) + trans-Dec-2-enoyl-[acp] + NADPH <=> decanoyl-[acyl-carrier protein] + NADP(+) in the intracellular. Decanoyl-[acyl-carrier protein]:malonyl-CoA C-acyltransferase(decarboxylating, oxoacyl- and enoyl-reducing and thioester-hydrolysing) (EC 1.3.1.10, 2.3.1.85), encoded by SaSA20_0314.
- H(+) + NADH(2-) + trans-Dec-2-enoyl-[acp] <=> decanoyl-[acyl-carrier protein] + NAD(+) in the intracellular. Decanoyl-[acyl-carrier protein]:malonyl-CoA C-acyltransferase(decarboxylating, oxoacyl- and enoyl-reducing) (EC 1.3.1.9, 2.3.1.86), encoded by SaSA20_0314.
- CO(2) + 3-Oxododecanoyl-[acp] + holo-[acyl-carrier protein] <=> decanoyl-[acyl-carrier protein] + carboxyacetyl-[acyl-carrier protein] in the intracellular. Decanoyl-[acyl-carrier protein]:malonyl-[acyl-carrier-protein] C-acyltransferase (decarboxylating) (EC 2.3.1.179, 2.3.1.180, 2.3.1.41, 2.3.1.85, 2.3.1.86), encoded by SaSA20_0317.
- CO(2) + 3-Oxodecanoyl-[acp] + holo-[acyl-carrier protein] <=> carboxyacetyl-[acyl-carrier protein] + octanoyl-[acyl-carrier protein] in the intracellular. Octanoyl-[acyl-carrier protein]:malonyl-[acyl-carrier-protein] C-acyltransferase (decarboxylating) (EC 2.3.1.179, 2.3.1.180, 2.3.1.41, 2.3.1.85, 2.3.1.86), encoded by SaSA20_0317.
- CO(2) + 3-Oxooctanoyl-[acp] + holo-[acyl-carrier protein] <=> carboxyacetyl-[acyl-carrier protein] + Hexanoyl-[acp] in the intracellular. hexanoyl-[acyl-carrier protein]:malonyl-[acyl-carrier-protein] C-acyltransferase (decarboxylating) (EC 2.3.1.179, 2.3.1.180, 2.3.1.41, 2.3.1.85, 2.3.1.86), encoded by SaSA20_0317.
- H(+) + NADH(2-) + trans-Hex-2-enoyl-[acp] <=> Hexanoyl-[acp] + NAD(+) in the intracellular. Hexanoyl-[acyl-carrier protein]:malonyl-CoA C-acyltransferase(decarboxylating, oxoacyl- and enoyl-reducing) (EC 1.3.1.9, 2.3.1.86), encoded by SaSA20_0314.
- H(+) + trans-Hex-2-enoyl-[acp] + NADPH <=> Hexanoyl-[acp] + NADP(+) in the intracellular. Hexanoyl-[acyl-carrier protein]:oxoacyl- and enoyl-reducing and thioester-hydrolysing) (EC 1.3.1.10, 2.3.1.85), encoded by SaSA20_0314.
- H(+) + trans-Oct-2-enoyl-[acp] + NADPH <=> NADP(+) + octanoyl-[acyl-carrier protein] in the intracellular. Octanoyl-[acyl-carrier protein]:malonyl-CoA C-acyltransferase(decarboxylating, oxoacyl- and enoyl-reducing and thioester-hydrolysing) (EC 1.3.1.10, 2.3.1.85), encoded by SaSA20_0314.
- H(+) + But-2-enoyl-[acyl-carrier protein] + NADPH <=> Butyryl-[acp] + NADP(+) in the intracellular. Butyryl-[acyl-carrier protein]:malonyl-CoA C-acyltransferase(decarboxylating, oxoacyl- and enoyl-reducing and thioester-hydrolysing) (EC 1.3.1.10), encoded by SaSA20_0314.
- H(+) + NADH(2-) + But-2-enoyl-[acyl-carrier protein] <=> Butyryl-[acp] + NAD(+) in the intracellular. Butyryl-[acyl-carrier protein]:malonyl-CoA C-acyltransferase(decarboxylating, oxoacyl- and enoyl-reducing) (EC 1.3.1.9, 2.3.1.86), encoded by SaSA20_0314.
- CO(2) + 3-Oxohexanoyl-[acp] + holo-[acyl-carrier protein] <=> carboxyacetyl-[acyl-carrier protein] + Butyryl-[acp] in the intracellular. butyryl-[acyl-carrier protein]:malonyl-[acyl-carrier-protein] C-acyltransferase (decarboxylating) (EC 2.3.1.179, 2.3.1.180, 2.3.1.41, 2.3.1.85, 2.3.1.86), encoded by SaSA20_0317.
- CoA + carboxyacetyl-[acyl-carrier protein] <=> malonyl-CoA(5-) + holo-[acyl-carrier protein] in the intracellular. Malonyl-CoA:[acyl-carrier-protein] S-malonyltransferase (EC 2.3.1.0, 2.3.1.39, 2.3.1.85, 2.3.1.86), encoded by SaSA20_0315.
- H(+) + malonyl-CoA(5-) + ADP + phosphate <=> acetyl-CoA(4-) + ATP + bicarbonate in the intracellular. Acetyl-CoA:carbon-dioxide ligase (ADP-forming) (EC 6.4.1.2), encoded by SaSA20_0318 or SaSA20_0320 or SaSA20_0321 or SaSA20_0322.
- H(+) + NADH(2-) + trans-Oct-2-enoyl-[acp] <=> NAD(+) + octanoyl-[acyl-carrier protein] in the intracellular. Octanoyl-[acyl-carrier protein]:malonyl-CoA C-acyltransferase(decarboxylating, oxoacyl- and enoyl-reducing) (EC 1.3.1.9, 2.3.1.86), encoded by SaSA20_0314.
- H(+) + NADH(2-) + (2E)-Octadecenoyl-[acp] <=> Octadecanoyl-[acyl-carrier protein] + NAD(+) in the intracellular. R07765 (EC 1.3.1.93), encoded by SaSA20_0314.